One subsystem of MEint1091 (celawson87/reverseEcology), a genome-scale metabolic model of an organism or community that the file does not name: 11 reactions and 28 genes.
The model file names no subsystems; reactions are grouped by the subsystem or pathway that their identifiers have in BiGG, VMH, KEGG or MetaCyc, so a group may be only a fragment of its pathway.

reaction | equation | compartment | EC | gene rule | PMID
(S)-3-Hydroxyisobutyryl-CoA hydro-lyase | Methacrylyl-CoA + H2O <-> (S)-3-Hydroxyisobutyryl-CoA | cytosol | 4.2.1.17 | (MEint1091_CDS_1981 or MEint1091_CDS_3229) or (MEint1091_CDS_3377 or MEint1091_CDS_2586 or MEint1091_CDS_3158 or MEint1091_CDS_3127 or MEint1091_CDS_2429 or MEint1091_CDS_2616 or MEint1091_CDS_3515 or MEint1091_CDS_2339 or MEint1091_CDS_2255 or MEint1091_CDS_2092 or MEint1091_CDS_3376 or MEint1091_CDS_2436 or MEint1091_CDS_2505) | -
(2S,3S)-3-hydroxy-2-methylbutanoyl-CoA:NAD+ oxidoreductase | NAD + 2-methyl-3-hydroxy-butyryl-CoA <-> NADH + 2-Methylacetoacetyl-CoA + H+ | cytosol | 1.1.1.178, 1.1.1.35 | unknown gene and MEint1091_CDS_2914 | -
Propanoyl-CoA:acetyl-CoA C-acyltransferase | Acetyl-CoA + Propionyl-CoA <-> 2-Methylacetoacetyl-CoA + CoA | cytosol | 2.3.1.16, 2.3.1.9 | MEint1091_CDS_2866 or MEint1091_CDS_2966 or MEint1091_CDS_2212 or MEint1091_CDS_3215 or MEint1091_CDS_3408 or MEint1091_CDS_3652 or MEint1091_CDS_2437 or MEint1091_CDS_2888 | -
L-Leucine:2-oxoglutarate aminotransferase | L-Leucine + 2-Oxoglutarate <-> 4MOP + L-Glutamate | cytosol | 2.6.1.42, 2.6.1.6, 2.6.1.67 | MEint1091_CDS_3626 or MEint1091_CDS_2075 | -
L-Isoleucine:2-oxoglutarate aminotransferase | L-Isoleucine + 2-Oxoglutarate <-> L-Glutamate + 3MOP | cytosol | 2.6.1.42 | MEint1091_CDS_3626 or MEint1091_CDS_2075 | -
L-Valine:2-oxoglutarate aminotransferase | L-Valine + 2-Oxoglutarate <-> 3-Methyl-2-oxobutanoate + L-Glutamate | cytosol | 2.6.1.42, 2.6.1.6 | MEint1091_CDS_3626 or MEint1091_CDS_2075 | -
3-methylbutanoyl-CoA:enzyme N6-(dihydrolipoyl)lysine | Dihydrolipoamide + Isovaleryl-CoA <-> S-(3-Methylbutanoyl)-dihydrolipoamide-E + CoA | cytosol | 2.3.1.168 | MEint1091_CDS_1864 | -
(S)-2-methylbutanoyl-CoA:enzyme N6-(dihydrolipoyl)lysine | 2-Methylbutyryl-CoA + Dihydrolipoamide <-> S-(2-Methylbutanoyl)-dihydrolipoamide-E + CoA | cytosol | 2.3.1.168 | MEint1091_CDS_1864 | -
(2S,3S)-3-Hydroxy-2-methylbutanoyl-CoA hydro-liase | 2-methyl-3-hydroxy-butyryl-CoA <-> H2O + Tiglyl-CoA | cytosol | 4.2.1.17 | MEint1091_CDS_3377 or MEint1091_CDS_2586 or MEint1091_CDS_3158 or MEint1091_CDS_3127 or MEint1091_CDS_2429 or MEint1091_CDS_2616 or MEint1091_CDS_3515 or MEint1091_CDS_2339 or MEint1091_CDS_2255 or MEint1091_CDS_2092 or MEint1091_CDS_3376 or MEint1091_CDS_2436 or MEint1091_CDS_2505 | -
2-methylpropanoyl-CoA:enzyme N6-(dihydrolipoyl)lysine | Dihydrolipoamide + Isobutyryl-CoA <-> S-(2-Methylpropionyl)-dihydrolipoamide + CoA | cytosol | 2.3.1.168 | MEint1091_CDS_1864 | -
2 Methyl 3 oxopropanoyl CoA 2 epimerase | L-methylmalonyl-CoA <-> D-methylmalonyl-CoA | cytosol | 5.1.99.1 | MEint1091_CDS_2890 | -

Genes: MEint1091_CDS_1981, MEint1091_CDS_3229, MEint1091_CDS_3377, MEint1091_CDS_2586, MEint1091_CDS_3158, MEint1091_CDS_3127, MEint1091_CDS_2429, MEint1091_CDS_2616, MEint1091_CDS_3515, MEint1091_CDS_2339, MEint1091_CDS_2255, MEint1091_CDS_2092, MEint1091_CDS_3376, MEint1091_CDS_2436, MEint1091_CDS_2505, MEint1091_CDS_2914, MEint1091_CDS_3626, MEint1091_CDS_2075, MEint1091_CDS_1864, MEint1091_CDS_2866, MEint1091_CDS_2966, MEint1091_CDS_2212, MEint1091_CDS_3215, MEint1091_CDS_3408, MEint1091_CDS_3652, MEint1091_CDS_2437, MEint1091_CDS_2888, MEint1091_CDS_2890

Subsystem: Valine, leucine and isoleucine degradation